Riboflavin metabolism - Mycoplasmoides genitalium M6320
KEGG pathway mgx00740
Organism: Mycoplasmoides genitalium M6320 (Prokaryotes > Bacteria > Mycoplasmatota > Mycoplasmoides)
Derived from the reference map by orthology, which does not show that the pathway is active here.
Class: Metabolism > Metabolism of cofactors and vitamins

## Reactions
* Riboflavin => FMN. ATP + Riboflavin <=> ADP + FMN (R00549, EC 2.7.1.26). Catalysed by riboflavin kinase / FMN adenylyltransferase: CM1_00850.
* FMN => FAD. ATP + FMN <=> Diphosphate + FAD (R00161, EC 2.7.7.2). Catalysed by riboflavin kinase / FMN adenylyltransferase: CM1_00850.
